Lysine biosynthesis in an organism or community that the file does not name
Subsystem of SRR9205826.asm1 (Gibbons-Lab/2021_microbiome_course_data), a genome-scale metabolic model of an organism or community that the file does not name. It holds 5 reactions and 5 genes.
The model file names no subsystems; reactions are grouped by the subsystem or pathway that their identifiers have in BiGG, VMH, KEGG or MetaCyc, so a group may be only a fragment of its pathway.

reaction | equation | compartment | EC | gene rule | PMID
Dihydrodipicolinate reductase (NADH) reversible | 2,3-Dihydrodipicolinate + H+ + NADH => NAD+ + 2,3,4,5-Tetrahydrodipicolinate | cytosol | 1.3.1.26 | k141_77_53 | -
L-2,3,4,5-tetrahydrodipicolinate N2-acetyltransferase | Acetyl-CoA + H2O + 2,3,4,5-Tetrahydrodipicolinate <=> CoA + N-Acetyl-L-2-amino-6-oxopimelate | cytosol | 2.3.1.-, 2.3.1.89 | k141_14_59 or k141_52_75 | -
E N-acetyl-L,L-diaminopimelate aminotransferase | L-Glutamate + N-Acetyl-L-2-amino-6-oxopimelate <=> 2-Oxoglutarate + N6-Acetyl-LL-2,6-diaminoheptanedioate | cytosol | 2.6.1.- | k141_67_410 | -
AACT | Acetyl-CoA + 2-Oxoglutarate + H2O + 2 H+ <=> CoA + 2 Hydroxybutane 1 2 4 tricarboxylate C7H7O7 | cytosol | - | k141_53_2 | -
HICITD | Homoisocitrate C7H7O7 + NAD+ <=> 2 Oxoadipate + CO2 + 3 H+ + NADH | cytosol | - | k141_53_2 | -